One subsystem of Roseburia_inulinivorans (ChildrenGutMicrobialGEMs), a genome-scale metabolic model of Roseburia inulinivorans: 44 reactions.

1. Ribonucleotide reductase: ATP, EC 1.17.4.2
   ATP + trdrd => H2O + trdox + dATP  (cytosol)

2. ATP:GTP 3'-pyrophosphotransferase, EC 2.7.6.5
   ATP + GTP <=> AMP + Guanosine 5'-triphosphate,3'-diphosphate  (cytosol)

3. ATP:AMP phosphotransferase, EC 2.7.4.11
   ATP + dAMP <=> ADP + dADP  (cytosol)

4. 2'-Deoxyadenosine 5'-monophosphate phosphohydrolase, EC 3.1.3.5
   H2O + dAMP => H+ + Phosphate + Deoxyadenosine  (cytosol)

5. Deoxyadenosine:orthophosphate ribosyltransferase, EC 2.4.2.1
   H+ + Phosphate + Deoxyadenosine <=> deoxyribose-1-phosphate + Adenine  (cytosol)

6. Adenosine:orthophosphate ribosyltransferase, EC 2.4.2.1
   H+ + Phosphate + Adenosine <=> Adenine + Ribose 1-phosphate  (cytosol)

7. AMP:pyrophosphate phosphoribosyltransferase, EC 2.4.2.7
   Adenine + PRPP => PPi + AMP  (cytosol)

8. Xanthosine:orthophosphate ribosyltransferase, EC 2.4.2.-
   H+ + Phosphate + Xanthosine <=> Ribose 1-phosphate + XAN  (cytosol)

9. XMP:pyrophosphate phosphoribosyltransferase, EC 2.4.2.22
   XAN + PRPP => PPi + XMP  (cytosol)

10. Xanthosine-5'-phosphate:L-glutamine amido-ligase (AMP-forming), EC 6.3.5.2
   ATP + H2O + L-Glutamine + XMP => PPi + H+ + L-Glutamate + AMP + GMP  (cytosol)

11. ATP:(d)GMP phosphotransferase, EC 2.7.4.8
   ATP + GMP <=> ADP + GDP  (cytosol)

12. Guanosine 5'-monophosphate phosphohydrolase, EC 3.1.3.5
   H2O + GMP => H+ + Phosphate + Guanosine  (cytosol)

13. guanosine:orthophosphate ribosyltransferase, EC 2.4.2.1
   H+ + Phosphate + Guanosine <=> Guanine + Ribose 1-phosphate  (cytosol)

14. Deoxyguanosine:orthophosphate ribosyltransferase, EC 2.4.2.1
   H+ + Phosphate + Deoxyguanosine <=> Guanine + deoxyribose-1-phosphate  (cytosol)

15. GMP:pyrophosphate phosphoribosyltransferase, EC 2.4.2.22
   Guanine + PRPP => PPi + GMP  (cytosol)

16. Deoxyinosine:orthophosphate ribosyltransferase, EC 2.4.2.1
   H+ + Phosphate + Deoxyinosine <=> deoxyribose-1-phosphate + HYXN  (cytosol)

17. IMP:pyrophosphate phosphoribosyltransferase, EC 2.4.2.8
   PRPP + HYXN => PPi + IMP  (cytosol)

18. IMP 1,2-hydrolase (decyclizing), EC 2.1.2.3
   H2O + IMP <=> FAICAR  (cytosol)

19. 10-Formyltetrahydrofolate:5'-phosphoribosyl-5-amino-4-, EC 2.1.2.3
   10-Formyltetrahydrofolate + AICAR <=> Tetrahydrofolate + FAICAR  (cytosol)

20. 10-Formyltetrahydrofolate:5'-phosphoribosylglycinamide, EC 2.1.2.2
   10-Formyltetrahydrofolate + GAR <=> H+ + Tetrahydrofolate + N-Formyl-GAR  (cytosol)

21. 5'-Phosphoribosylformylglycinamide:L-glutamine amido-ligase, EC 6.3.5.3
   ATP + H2O + L-Glutamine + N-Formyl-GAR => H+ + ADP + Phosphate + L-Glutamate + 5'-Phosphoribosylformylglycinamidine  (cytosol)

22. 2-(Formamido)-N1-(5-phosphoribosyl)acetamidine cyclo-ligase, EC 6.3.3.1
   ATP + 5'-Phosphoribosylformylglycinamidine <=> H+ + ADP + Phosphate + AIR  (cytosol)

23. 1-(5-Phospho-D-ribosyl)-5-amino-4-imidazolecarboxylate carboxy-lyase, EC 4.1.1.21
   H+ + 5'-Phosphoribosyl-4-carboxy-5-aminoimidazole <=> AIR + CO2  (cytosol)

24. IMP:NAD+ oxidoreductase, EC 1.1.1.205
   H2O + NAD + IMP <=> H+ + NADH + XMP  (cytosol)

25. Xanthosine 5'-phosphate phosphohydrolase, EC 3.1.3.5
   H2O + XMP => H+ + Phosphate + Xanthosine  (cytosol)

26. IMP:L-aspartate ligase (GDP-forming), EC 6.3.4.4
   GTP + L-Aspartate + IMP => 2 H+ + Phosphate + GDP + Adenylosuccinate  (cytosol)

27. N6-(1,2-Dicarboxyethyl)AMP AMP-lyase, EC 4.3.2.2
   Adenylosuccinate <=> Fumarate + AMP  (cytosol)

28. 1-(5'-Phosphoribosyl)-5-amino-4-(N-succinocarboxamide)-imidazole, EC 4.3.2.2
   SAICAR <=> Fumarate + AICAR  (cytosol)

29. Inosine 5'-monophosphate phosphohydrolase, EC 3.1.3.5
   H2O + IMP => H+ + Phosphate + Inosine  (cytosol)

30. inosine:orthophosphate ribosyltransferase, EC 2.4.2.1
   H+ + Phosphate + Inosine <=> Ribose 1-phosphate + HYXN  (cytosol)

31. 1-(5-Phosphoribosyl)-5-amino-4-carboxyimidazole:L-aspartate ligase, EC 6.3.2.6
   ATP + 5'-Phosphoribosyl-4-carboxy-5-aminoimidazole + L-Aspartate => 2 H+ + ADP + Phosphate + SAICAR  (cytosol)

32. Ribonucleotide reductase: GTP, EC 1.17.4.2
   trdrd + GTP => H2O + trdox + dGTP  (cytosol)

33. dGTP triphosphohydrolase, EC 3.1.5.1
   H2O + dGTP <=> H+ + Deoxyguanosine + Triphosphate  (cytosol)

34. 5-Phosphoribosylamine:pyrophosphate phosphoribosyltransferase, EC 2.4.2.14
   H2O + L-Glutamine + PRPP => PPi + L-Glutamate + 5-Phosphoribosylamine  (cytosol)

35. 5-Phospho-D-ribosylamine:glycine ligase (ADP-forming), EC 6.3.4.13
   Glycine + ATP + 5-Phosphoribosylamine => H+ + ADP + Phosphate + GAR  (cytosol)

36. ATP:AMP phosphotransferase, EC 2.7.4.3
   ATP + AMP <=> 2 ADP  (cytosol)

37. 2'-Deoxyguanosine 5'-monophosphate phosphohydrolase, EC 3.1.3.5
   H2O + dGMP => H+ + Phosphate + Deoxyguanosine  (cytosol)

38. ATP:(d)GMP phosphotransferase, EC 2.7.4.12
   ATP + dGMP <=> ADP + dGDP  (cytosol)

39. Adenosine 5'-monophosphate phosphohydrolase, EC 3.1.3.5
   H2O + AMP => H+ + Phosphate + Adenosine  (cytosol)

40. ATP:carbamate phosphotransferase, EC 2.7.2.2
   ATP + CO2 + NH3 <=> H+ + ADP + Carbamoylphosphate  (cytosol)

41. ATP phosphohydrolase (protein-secreting), EC 3.6.1.-
   ATP + H2O => H+ + ADP + Phosphate  (cytosol)
   Genes: unknown gene

42. rxn04457
   H+ + 5-Hydroxy-2-oxo-4-ureido-2,5-dihydro-1H-imidazole-5-carboxylate => CO2 + (R)-Allantoin  (cytosol)
   Genes: unknown gene

43. rxn04456, EC 4.1.1.-
   H+ + 5-Hydroxy-2-oxo-4-ureido-2,5-dihydro-1H-imidazole-5-carboxylate => CO2 + Allantoin  (cytosol)
   Genes: unknown gene

44. Urea amidohydrolase, EC 3.5.1.5
   2 H+ + H2O + Urea => CO2 + 2 NH3  (cytosol)
   Genes: unknown gene

Subsystem: Purine metabolism